Path2Models BMID000000142113: Glycerophospholipid metabolism
Organism: Campylobacter jejuni subsp. jejuni (strain IA3902)
19 reactions and 13 genes.
The model assigns no subsystems; reactions are grouped by the KEGG pathway of their KEGG reaction, so a group may be only a fragment of its pathway. Arrows are two-way because the pipeline did not curate directions.

1. CDP-diacylglycerol:L-serine 3-phosphatidyltransferase, EC 2.7.8.8
   H(+) + CMP + 3-sn-phosphatidyl-L-serine ⇌ a CDP-diacylglycerol + L-serine  (intracellular)
   Genes: CJSA_1056

2. CTP:phosphatidate cytidyltransferase, EC 2.7.7.41
   H(+) + diphosphate(3-) + a CDP-diacylglycerol ⇌ H(+) + a 1,2-diacylglycerol-3-phosphate + CTP(3-)  (intracellular)
   Genes: CJSA_1282

3. acyl-CoA:1-acyl-sn-glycerol-3-phosphate 2-O-acyltransferase, EC 2.3.1.51
   a 1,2-diacylglycerol-3-phosphate + CoA ⇌ 1-acyl-sn-glycerol 3-phosphate + acyl-CoA  (intracellular)
   Genes: CJSA_0486

4. acyl-CoA:sn-glycerol-3-phosphate 1-O-acyltransferase, EC 2.3.1.15
   CoA + 1-acyl-sn-glycerol 3-phosphate ⇌ acyl-CoA + sn-glycerol 3-phosphate(2-)  (intracellular)
   Genes: CJSA_0303 or CJSA_0331

5. sn-Glycerol-3-phosphate:NAD+ 2-oxidoreductase, EC 1.1.1.261, 1.1.1.8, 1.1.1.94
   H(+) + NADH(2-) + glycerone phosphate ⇌ sn-glycerol 3-phosphate(2-) + NAD(+)  (intracellular)
   Genes: CJSA_1134

6. sn-Glycerol-3-phosphate:NADP+ 2-oxidoreductase, EC 1.1.1.261, 1.1.1.94
   H(+) + NADPH + glycerone phosphate ⇌ NADP(+) + sn-glycerol 3-phosphate(2-)  (intracellular)
   Genes: CJSA_1134

7. Phosphatidylglycerophosphate phosphohydrolase, EC 3.1.3.27
   H2O + 3-(3-sn-phosphatidyl)-sn-glycerol 1-phosphate ⇌ sn-glycerol 3-phosphate(2-) + phosphate  (intracellular)
   Genes: CJSA_1522

8. CDP-diacylglycerol:sn-glycerol-3-phosphate 3-phosphatidyltransferase, EC 2.7.8.5
   H(+) + CMP + 3-(3-sn-phosphatidyl)-sn-glycerol 1-phosphate ⇌ a CDP-diacylglycerol + sn-glycerol 3-phosphate(2-)  (intracellular)
   Genes: CJSA_1009

9. ATP:1,2-diacylglycerol 3-phosphotransferase, EC 2.7.1.107
   H(+) + a 1,2-diacylglycerol-3-phosphate + ADP ⇌ ATP + 1,2-diacyl-sn-glycerol  (intracellular)
   Genes: CJSA_0234

10. 1,2-diacyl-sn-glycerol 3-phosphate phosphohydrolase, EC 3.1.3.4, 3.1.3.81
   1,2-diacyl-sn-glycerol + phosphate ⇌ a 1,2-diacylglycerol-3-phosphate + H2O  (intracellular)
   Genes: CJSA_0234

11. CTP:1,2-diacyl-sn-glycerol 3-phosphotransferase, EC 2.7.1.174
   H(+) + a 1,2-diacylglycerol-3-phosphate + CDP ⇌ 1,2-diacyl-sn-glycerol + CTP(3-)  (intracellular)
   Genes: CJSA_0234

12. L-1-phosphatidylethanolamine:L-serine phosphatidyltransferase, EC 2.7.8.29
   ethanolamine + 3-sn-phosphatidyl-L-serine ⇌ sn-glycero-3-phosphoethanolamine zwitterion + L-serine  (intracellular)
   Genes: CJSA_0802 or CJSA_1057

13. Phosphatidylethanolamine 2-acylhydrolase, EC 3.1.1.4
   H2O + sn-glycero-3-phosphoethanolamine zwitterion ⇌ H(+) + fatty acid anion + 1-acyl-sn-glycero-3-phosphoethanolamine  (intracellular)
   Genes: CJSA_1286

14. Phosphatidylcholine 1-acylhydrolase, EC 3.1.1.32
   H(+) + 2-acylglycerophosphocholine + fatty acid anion ⇌ H(+) + a 1,2-diacyl-sn-glycero-3-phosphocholine + H2O  (intracellular)
   Genes: CJSA_1286

15. Phosphatidylcholine 2-acylhydrolase, EC 3.1.1.4
   H(+) + fatty acid anion + 1-acylglycerophosphocholine ⇌ H(+) + a 1,2-diacyl-sn-glycero-3-phosphocholine + H2O  (intracellular)
   Genes: CJSA_1286

16. Phosphatidylserine 1-acylhydrolase, EC 3.1.1.32
   H2O + 3-sn-phosphatidyl-L-serine ⇌ 2-acyl-sn-glycero-3-phosphoserine + fatty acid anion  (intracellular)
   Genes: CJSA_1286

17. Phosphatidylethanolamine 1-acylhydrolase, EC 3.1.1.32
   H2O + sn-glycero-3-phosphoethanolamine zwitterion ⇌ H(+) + fatty acid anion + 2-acyl-sn-glycero-3-phosphoethanolamine  (intracellular)
   Genes: CJSA_1286

18. 2-Acyl-sn-glycero-3-phosphoethanolamine O-acyltransferase, EC 2.3.1.40
   2-acyl-sn-glycero-3-phosphoethanolamine + acyl-[acyl-carrier protein] ⇌ sn-glycero-3-phosphoethanolamine zwitterion + holo-[acyl-carrier protein]  (intracellular)
   Genes: CJSA_0883

19. Phsophatidyl-L-serine carboxy-lyase, EC 4.1.1.65
   H(+) + 3-sn-phosphatidyl-L-serine ⇌ CO(2) + sn-glycero-3-phosphoethanolamine zwitterion  (intracellular)
   Genes: CJSA_0802 or CJSA_1057